Zeatin biosynthesis in Salmonella enterica subsp enterica serovar Agona str 26 F 98
Subsystem of AGORA2 Salmonella enterica subsp enterica serovar Agona str 26 F 98, a genome-scale metabolic model of Salmonella enterica subsp enterica serovar Agona str 26 F 98, version 2.01. It holds 3 reactions and 4 genes.

reaction | equation | compartment | EC | gene rule | PMID
2IPDPIPT: 2-Isopentenyl-diphosphate:ATP delta2-isopentenyltransferase | ATP + Dimethylallyl diphosphate + proton ⇌ Isopentenyladenosine-5-triphosphate + Diphosphate | cytosol | - | WP_000764711.1 or SA26_RS07575 | -
ASAL: O-Acetyl-L-serine acetate-lyase (adding N6-substituted adenine) | O-Acetyl-L-serine + trans-Zeatin ⇌ Acetate + proton + Lupinate | cytosol | - | WP_031626377.1 or WP_001109234.1 | -
IPDPIPT: 2-Isopentenyl-diphosphate:ADP delta2-isopentenyltransferase | ADP + Dimethylallyl diphosphate + proton ⇌ Isopnetenyladenosine-5-diphosphate + Diphosphate | cytosol | - | WP_000764711.1 or SA26_RS07575 | -

Genes: WP_000764711.1, SA26_RS07575, WP_031626377.1, WP_001109234.1